Path2Models BMID000000142612: Sulfur metabolism
Organism: Neisseria meningitidis serogroup B (strain NZ-05/33)
10 reactions and 8 genes.
The model assigns no subsystems; reactions are grouped by the KEGG pathway of their KEGG reaction, so a group may be only a fragment of its pathway. Arrows are two-way because the pipeline did not curate directions.

- acetate + L-cysteine zwitterion ⇌ O-acetyl-L-serine zwitterion + hydrogen sulfide in the intracellular. O3-acetyl-L-serine:hydrogen-sulfide 2-amino-2-carboxyethyltransferase (EC 2.5.1.47, 2.5.1.49, 2.5.1.65, 4.2.99.8), encoded by NMBNZ0533_0814.
- CoA + O-acetyl-L-serine zwitterion ⇌ acetyl-CoA(4-) + L-serine in the intracellular. acetyl-CoA:L-serine O-acetyltransferase (EC 2.3.1.30), encoded by NMBNZ0533_0599.
- O-succinyl-L-homoserinate(1-) + hydrogen sulfide ⇌ homocysteine zwitterion + succinate(2-) in the intracellular. O4-succinyl-L-homoserine:hydrogen sulfide S-(3-amino-3-carboxypropyl)transferase (EC 2.5.1.-, 2.5.1.48, 4.2.99.9), encoded by NMBNZ0533_1585.
- 3 H2O + 3 NADP(+) + hydrogen sulfide ⇌ 3 H(+) + 3 NADPH + HSO(3)(-) in the intracellular. hydrogen-sulfide:NADP+ oxidoreductase (EC 1.8.1.2, 1.8.2.2), encoded by NMBNZ0533_1162 or NMBNZ0533_1163.
- H(+) + thioredoxin disulfide + adenosine 3',5'-bisphosphate + HSO(3)(-) ⇌ thioredoxin + 3'-phosphoadenosine-5'-phosphosulfate in the intracellular. adenosine 3',5'-bisphosphate,sulfite:oxidized-thioredoxin oxidoreductase (3'-phosphoadenosine-5'-phosphosulfate -forming) (EC 1.8.4.8), encoded by NMBNZ0533_1166.
- 8 H(+) + 3 reduced ferredoxin + HSO(3)(-) ⇌ 3 oxidized ferredoxin + 3 H2O + hydrogen sulfide in the intracellular. Hydrogen-sulfide:ferredoxin oxidoreductase (EC 1.8.7.1), encoded by NMBNZ0533_1162 or NMBNZ0533_1163.
- 3 H2O + hydrogen sulfide + an oxidized electron acceptor ⇌ 6 H(+) + AH2 + HSO(3)(-) in the intracellular. hydrogen-sulfide:acceptor oxidoreductase (EC 1.8.99.1), encoded by NMBNZ0533_1162 or NMBNZ0533_1163.
- H(+) + ATP + sulfate ⇌ diphosphate(3-) + adenosine 5'-phosphosulfate in the intracellular. ATP:sulfate adenylyltransferase (EC 2.7.7.4), encoded by NMBNZ0533_1164 or NMBNZ0533_1165.
- H(+) + sulfate + ADP ⇌ adenosine 5'-phosphosulfate + phosphate in the intracellular. ADP:sulfate adenylyltransferase (EC 2.7.7.5), encoded by NMBNZ0533_1164 or NMBNZ0533_1165.
- H2O + adenosine 5'-phosphosulfate ⇌ 2 H(+) + AMP + sulfate in the intracellular. Adenylylsulfate sulfohydrolase (EC 3.6.2.1), encoded by NMBNZ0533_1164 or NMBNZ0533_1165.

Genes: NMBNZ0533_1164, NMBNZ0533_1165, NMBNZ0533_1585, NMBNZ0533_0814, NMBNZ0533_0599, NMBNZ0533_1166, NMBNZ0533_1162, NMBNZ0533_1163